A KEGG organism pathway
Organism: Vreelandella venusta MA-ZP17-13 (Prokaryotes > Bacteria > other Gammaproteobacteria > Vreelandella) (part 2 of 9)
Derived from the reference map by orthology, which does not show that the pathway is active here.

Reaction sequence 7:
Step 4: 5-(5-Phospho-D-ribosylaminoformimino)-1-(5-phosphoribosyl)-imidazole-4-carboxamide <=> N-(5'-Phospho-D-1'-ribulosylformimino)-5-amino-1-(5''-phospho-D-ribosyl)-4-imidazolecarboxamide (R04640, EC 5.3.1.16). Catalysed by phosphoribosylformimino-5-aminoimidazole carboxamide ribotide isomerase: hisA (EI420_17000).
Step 5: N-(5'-Phospho-D-1'-ribulosylformimino)-5-amino-1-(5''-phospho-D-ribosyl)-4-imidazolecarboxamide <=> D-erythro-1-(Imidazol-4-yl)glycerol 3-phosphate. N-(5'-Phospho-D-1'-ribulosylformimino)-5-amino-1-(5''-phospho-D-ribosyl)-4-imidazolecarboxamide + L-Glutamine <=> D-erythro-1-(Imidazol-4-yl)glycerol 3-phosphate + 1-(5'-Phosphoribosyl)-5-amino-4-imidazolecarboxamide + L-Glutamate (R04558, EC 4.3.2.10). Catalysed by imidazole glycerol-phosphate synthase subunit HisF: hisF (EI420_17005); imidazole glycerol-phosphate synthase subunit HisH: hisH (EI420_16995).
Step 6: D-erythro-1-(Imidazol-4-yl)glycerol 3-phosphate <=> 3-(Imidazol-4-yl)-2-oxopropyl phosphate. D-erythro-1-(Imidazol-4-yl)glycerol 3-phosphate <=> 3-(Imidazol-4-yl)-2-oxopropyl phosphate + H2O (R03457, EC 4.2.1.19). Catalysed by imidazoleglycerol-phosphate dehydratase: hisB (EI420_16990).
Step 7: 3-(Imidazol-4-yl)-2-oxopropyl phosphate <=> L-Histidinol phosphate. L-Histidinol phosphate + 2-Oxoglutarate <=> 3-(Imidazol-4-yl)-2-oxopropyl phosphate + L-Glutamate (R03243, EC 2.6.1.9). Catalysed by histidinol-phosphate aminotransferase: EI420_03260, EI420_17045.
Step 8: L-Histidinol phosphate <=> L-Histidinol. L-Histidinol phosphate + H2O <=> L-Histidinol + Orthophosphate (R03013, EC 3.1.3.15). Catalysed by histidinol-phosphatase: EI420_13645, EI420_18060.
Step 9: L-Histidinol <=> L-Histidinal. L-Histidinol + NAD+ <=> L-Histidinal + NADH + H+ (R03012, EC 1.1.1.23). Catalysed by histidinol dehydrogenase: hisD (EI420_12085).
Step 10: L-Histidinal <=> L-Histidine. L-Histidinal + H2O + NAD+ <=> L-Histidine + NADH + H+ (R01163, EC 1.1.1.23). Catalysed by histidinol dehydrogenase: hisD.

Reaction sequence 8:
Step 1: alpha-D-Glucose <=> alpha-D-Glucose 6-phosphate. ATP + alpha-D-Glucose <=> ADP + alpha-D-Glucose 6-phosphate (R01786, EC 2.7.1.2). Catalysed by glucokinase: glk (EI420_07415).
Step 2: alpha-D-Glucose 6-phosphate <=> D-Fructose 6-phosphate (R13199, EC 5.3.1.9). Catalysed by glucose-6-phosphate isomerase: EI420_07220, EI420_12460.
Step 3: D-Fructose 6-phosphate <=> D-Fructose 1,6-bisphosphate. ATP + D-Fructose 6-phosphate <=> ADP + D-Fructose 1,6-bisphosphate (R00756, EC 2.7.1.11). Catalysed by ATP-dependent phosphofructokinase / diphosphate-dependent phosphofructokinase: EI420_10255.
Step 4: D-Fructose 1,6-bisphosphate <=> Glycerone phosphate + D-Glyceraldehyde 3-phosphate (R01068, EC 4.1.2.13). Catalysed by fructose-bisphosphate aldolase, class II: EI420_00235.
Step 5: Glycerone phosphate <=> D-Glyceraldehyde 3-phosphate. D-Glyceraldehyde 3-phosphate <=> Glycerone phosphate (R01015, EC 5.3.1.1). Catalysed by triosephosphate isomerase (TIM): EI420_01630.
Step 6: D-Glyceraldehyde 3-phosphate <=> 3-Phospho-D-glyceroyl phosphate. D-Glyceraldehyde 3-phosphate + Orthophosphate + NAD+ <=> 3-Phospho-D-glyceroyl phosphate + NADH + H+ (R01061, EC 1.2.1.12). Catalysed by glyceraldehyde 3-phosphate dehydrogenase (phosphorylating): gap (EI420_07255), EI420_08100.
Step 7: 3-Phospho-D-glyceroyl phosphate <=> 3-Phospho-D-glycerate. ATP + 3-Phospho-D-glycerate <=> ADP + 3-Phospho-D-glyceroyl phosphate (R01512, EC 2.7.2.3). Catalysed by phosphoglycerate kinase: EI420_00240.
Step 8: 3-Phospho-D-glycerate <=> 2-Phospho-D-glycerate. 2-Phospho-D-glycerate <=> 3-Phospho-D-glycerate (R01518, EC 5.4.2.11, 5.4.2.12). Catalysed by 2,3-bisphosphoglycerate-dependent phosphoglycerate mutase: EI420_12625; 2,3-bisphosphoglycerate-independent phosphoglycerate mutase: EI420_00145.
Step 9: 2-Phospho-D-glycerate <=> Phosphoenolpyruvate. 2-Phospho-D-glycerate <=> Phosphoenolpyruvate + H2O (R00658, EC 4.2.1.11). Catalysed by enolase 1/2/3: EI420_03485.
Step 10: Phosphoenolpyruvate <=> Pyruvate. ATP + Pyruvate <=> ADP + Phosphoenolpyruvate (R00200, EC 2.7.1.40). Catalysed by pyruvate kinase: pyk (EI420_07250), pyk (EI420_16095).

Reaction sequence 9:
Step 1: L-Aspartate <=> 4-Phospho-L-aspartate. ATP + L-Aspartate <=> ADP + 4-Phospho-L-aspartate (R00480, EC 2.7.2.4). Catalysed by aspartate kinase: EI420_03550.
Step 2: 4-Phospho-L-aspartate <=> L-Aspartate 4-semialdehyde. L-Aspartate 4-semialdehyde + Orthophosphate + NADP+ <=> 4-Phospho-L-aspartate + NADPH + H+ (R02291, EC 1.2.1.11). Catalysed by aspartate-semialdehyde dehydrogenase: asd (EI420_08375).
Step 3: L-Aspartate 4-semialdehyde <=> (2S,4S)-4-Hydroxy-2,3,4,5-tetrahydrodipicolinate. L-Aspartate 4-semialdehyde + Pyruvate <=> (2S,4S)-4-Hydroxy-2,3,4,5-tetrahydrodipicolinate + H2O (R10147, EC 4.3.3.7). Catalysed by 4-hydroxy-tetrahydrodipicolinate synthase: EI420_05950, EI420_14535, EI420_16470.
Step 4: (2S,4S)-4-Hydroxy-2,3,4,5-tetrahydrodipicolinate <=> 2,3,4,5-Tetrahydrodipicolinate. 2,3,4,5-Tetrahydrodipicolinate + NAD+ + H2O <=> (2S,4S)-4-Hydroxy-2,3,4,5-tetrahydrodipicolinate + NADH + H+ (R04198, EC 1.17.1.8). Catalysed by 4-hydroxy-tetrahydrodipicolinate reductase: EI420_01565. Alternatively: 2,3,4,5-Tetrahydrodipicolinate + NADP+ + H2O <=> (2S,4S)-4-Hydroxy-2,3,4,5-tetrahydrodipicolinate + NADPH + H+ (R04199, EC 1.17.1.8). Catalysed by 4-hydroxy-tetrahydrodipicolinate reductase: EI420_01565.
Step 5: 2,3,4,5-Tetrahydrodipicolinate <=> N-Succinyl-2-L-amino-6-oxoheptanedioate. Succinyl-CoA + 2,3,4,5-Tetrahydrodipicolinate + H2O <=> CoA + N-Succinyl-2-L-amino-6-oxoheptanedioate (R04365, EC 2.3.1.117). Catalysed by 2,3,4,5-tetrahydropyridine-2,6-dicarboxylate N-succinyltransferase: dapD (EI420_02505).
Step 6: N-Succinyl-2-L-amino-6-oxoheptanedioate <=> N-Succinyl-LL-2,6-diaminoheptanedioate. N-Succinyl-LL-2,6-diaminoheptanedioate + 2-Oxoglutarate <=> N-Succinyl-2-L-amino-6-oxoheptanedioate + L-Glutamate (R04475, EC 2.6.1.17). Catalysed by acetylornithine/N-succinyldiaminopimelate aminotransferase: EI420_14945; N-succinyldiaminopimelate aminotransferase: dapC (EI420_02515).
Step 7: N-Succinyl-LL-2,6-diaminoheptanedioate <=> LL-2,6-Diaminoheptanedioate. N-Succinyl-LL-2,6-diaminoheptanedioate + H2O <=> Succinate + LL-2,6-Diaminoheptanedioate (R02734, EC 3.5.1.18). Catalysed by succinyl-diaminopimelate desuccinylase: EI420_02500.
Step 8: LL-2,6-Diaminoheptanedioate <=> meso-2,6-Diaminoheptanedioate (R02735, EC 5.1.1.7). Catalysed by diaminopimelate epimerase: EI420_19735.
Step 9: meso-2,6-Diaminoheptanedioate <=> L-Lysine. meso-2,6-Diaminoheptanedioate <=> L-Lysine + CO2 (R00451, EC 4.1.1.20). Catalysed by diaminopimelate decarboxylase: lysA (EI420_19740).

Reaction sequence 10:
Step 1: Cob(II)yrinate a,c diamide <=> Adenosyl cobyrinate a,c diamide. 2 ATP + 2 Cob(II)yrinate a,c diamide + [Reduced NADPH---hemoprotein reductase] <=> 2 Triphosphate + 2 Adenosyl cobyrinate a,c diamide + [Oxidized NADPH---hemoprotein reductase] (R12184, EC 2.5.1.17). Catalysed by cob(I)alamin adenosyltransferase: cobO (EI420_07515), cobO (EI420_12295).
Step 2: Adenosyl cobyrinate a,c diamide <=> Adenosyl cobyrinate hexaamide. Adenosyl cobyrinate a,c diamide + 4 L-Glutamine + 4 ATP + 4 H2O <=> Adenosyl cobyrinate hexaamide + 4 L-Glutamate + 4 Orthophosphate + 4 ADP (R05225, EC 6.3.5.10). Catalysed by adenosylcobyric acid synthase: EI420_07870.
Step 3: Adenosyl cobyrinate hexaamide <=> Adenosyl cobinamide. ATP + Adenosyl cobyrinate hexaamide + (R)-1-Aminopropan-2-ol <=> ADP + Orthophosphate + Adenosyl cobinamide (R07302, EC 6.3.1.10). Catalysed by adenosylcobinamide-phosphate synthase: cobD (EI420_07435).
Step 4: Adenosyl cobinamide <=> Adenosyl cobinamide phosphate. Adenosyl cobinamide + ATP <=> Adenosyl cobinamide phosphate + ADP (R05221, EC 2.7.1.156). Catalysed by adenosylcobinamide kinase / adenosylcobinamide-phosphate guanylyltransferase: EI420_07445, EI420_07460. Alternatively: Adenosyl cobinamide + GTP <=> Adenosyl cobinamide phosphate + GDP (R06558, EC 2.7.1.156). Catalysed by adenosylcobinamide kinase / adenosylcobinamide-phosphate guanylyltransferase: EI420_07445, EI420_07460.
- Alternative to steps 3-4: Adenosyl cobyrinate hexaamide <=> Adenosyl cobinamide phosphate. Adenosyl cobyrinate hexaamide + D-1-Aminopropan-2-ol O-phosphate + ATP <=> Adenosyl cobinamide phosphate + ADP + Orthophosphate (R06529, EC 6.3.1.10). Catalysed by adenosylcobinamide-phosphate synthase: cobD.
Step 5: Adenosyl cobinamide phosphate <=> Adenosine-GDP-cobinamide. Adenosyl cobinamide phosphate + GTP <=> Adenosine-GDP-cobinamide + Diphosphate (R05222, EC 2.7.7.62). Catalysed by adenosylcobinamide kinase / adenosylcobinamide-phosphate guanylyltransferase: EI420_07445, EI420_07460.
Step 6: New starting compound: Dimethylbenzimidazole <=> N1-(5-Phospho-alpha-D-ribosyl)-5,6-dimethylbenzimidazole. Nicotinate D-ribonucleotide + Dimethylbenzimidazole <=> Nicotinate + N1-(5-Phospho-alpha-D-ribosyl)-5,6-dimethylbenzimidazole + H+ (R04148, EC 2.4.2.21). Catalysed by nicotinate-nucleotide--dimethylbenzimidazole phosphoribosyltransferase: cobT (EI420_07425).
Step 7: N1-(5-Phospho-alpha-D-ribosyl)-5,6-dimethylbenzimidazole <=> alpha-Ribazole. N1-(5-Phospho-alpha-D-ribosyl)-5,6-dimethylbenzimidazole + H2O <=> alpha-Ribazole + Orthophosphate (R04594, EC 3.1.3.73). Catalysed by alpha-ribazole phosphatase: EI420_01400, EI420_07455.
Step 8: Adenosine-GDP-cobinamide + alpha-Ribazole <=> Cobamide coenzyme. Cobamide coenzyme + GMP <=> Adenosine-GDP-cobinamide + alpha-Ribazole (R05223, EC 2.7.8.26). Catalysed by adenosylcobinamide-GDP ribazoletransferase: cobS (EI420_07450).

Reaction sequence 11:
Step 1: GTP <=> 2,5-Diamino-6-(5-phospho-D-ribosylamino)pyrimidin-4(3H)-one. GTP + 4 H2O <=> Formate + 2,5-Diamino-6-(5-phospho-D-ribosylamino)pyrimidin-4(3H)-one + 2 Orthophosphate (R00425, EC 3.5.4.25). Catalysed by GTP cyclohydrolase II: ribA (EI420_04805), ribA (EI420_19400); 3,4-dihydroxy 2-butanone 4-phosphate synthase / GTP cyclohydrolase II: ribB (EI420_13760).
Step 2: 2,5-Diamino-6-(5-phospho-D-ribosylamino)pyrimidin-4(3H)-one <=> 5-Amino-6-(5'-phosphoribosylamino)uracil. 2,5-Diamino-6-(5-phospho-D-ribosylamino)pyrimidin-4(3H)-one + H2O <=> 5-Amino-6-(5'-phosphoribosylamino)uracil + Ammonia (R03459, EC 3.5.4.26). Catalysed by diaminohydroxyphosphoribosylaminopyrimidine deaminase / 5-amino-6-(5-phosphoribosylamino)uracil reductase: ribD (EI420_13765).
Step 3: 5-Amino-6-(5'-phosphoribosylamino)uracil <=> 5-Amino-6-(5'-phospho-D-ribitylamino)uracil. 5-Amino-6-(5'-phospho-D-ribitylamino)uracil + NADP+ <=> 5-Amino-6-(5'-phosphoribosylamino)uracil + NADPH + H+ (R03458, EC 1.1.1.193). Catalysed by diaminohydroxyphosphoribosylaminopyrimidine deaminase / 5-amino-6-(5-phosphoribosylamino)uracil reductase: ribD.
Step 4: 5-Amino-6-(5'-phospho-D-ribitylamino)uracil <=> 5-Amino-6-(1-D-ribitylamino)uracil. 5-Amino-6-(5'-phospho-D-ribitylamino)uracil + H2O <=> 5-Amino-6-(1-D-ribitylamino)uracil + Orthophosphate (R07280, EC 3.1.3.104). Catalysed by FMN hydrolase / 5-amino-6-(5-phospho-D-ribitylamino)uracil phosphatase: EI420_19720.
Step 5: New starting compound: D-Ribulose 5-phosphate <=> L-3,4-Dihydroxybutan-2-one 4-phosphate. D-Ribulose 5-phosphate <=> L-3,4-Dihydroxybutan-2-one 4-phosphate + Formate (R07281, EC 4.1.99.12). Catalysed by 3,4-dihydroxy 2-butanone 4-phosphate synthase / GTP cyclohydrolase II: ribB.
Step 6: 5-Amino-6-(1-D-ribitylamino)uracil + L-3,4-Dihydroxybutan-2-one 4-phosphate <=> 6,7-Dimethyl-8-(D-ribityl)lumazine. 5-Amino-6-(1-D-ribitylamino)uracil + L-3,4-Dihydroxybutan-2-one 4-phosphate <=> 6,7-Dimethyl-8-(D-ribityl)lumazine + 2 H2O + Orthophosphate (R04457, EC 2.5.1.78). Catalysed by 6,7-dimethyl-8-ribityllumazine synthase: EI420_13755, EI420_17645.
Step 7: 6,7-Dimethyl-8-(D-ribityl)lumazine <=> Riboflavin. 2 6,7-Dimethyl-8-(D-ribityl)lumazine <=> Riboflavin + 5-Amino-6-(1-D-ribitylamino)uracil (R00066, EC 2.5.1.9). Catalysed by riboflavin synthase: EI420_08560.
Step 8: Riboflavin <=> FMN. ATP + Riboflavin <=> ADP + FMN (R00549, EC 2.7.1.26). Catalysed by riboflavin kinase / FMN adenylyltransferase: EI420_17195.
Step 9: FMN <=> FAD. ATP + FMN <=> Diphosphate + FAD (R00161, EC 2.7.7.2). Catalysed by riboflavin kinase / FMN adenylyltransferase: EI420_17195.

Reaction sequence 12:
Step 1: L-Leucine <=> 4-Methyl-2-oxopentanoate. L-Leucine + 2-Oxoglutarate <=> 4-Methyl-2-oxopentanoate + L-Glutamate (R01090, EC 2.6.1.42). Catalysed by branched-chain amino acid aminotransferase: EI420_02745, EI420_03255.
Step 2: 4-Methyl-2-oxopentanoate + Enzyme N6-(lipoyl)lysine => [Dihydrolipoyllysine-residue (2-methylpropanoyl)transferase] S-(3-methylbutanoyl)dihydrolipoyllysine. 4-Methyl-2-oxopentanoate + Thiamin diphosphate <=> 3-Methyl-1-hydroxybutyl-ThPP + CO2 (R07601, EC 1.2.4.4). Catalysed by 2-oxoisovalerate dehydrogenase E1 component subunit alpha: EI420_09015; 2-oxoisovalerate dehydrogenase E1 component subunit beta: EI420_09020. Then: 3-Methyl-1-hydroxybutyl-ThPP + Enzyme N6-(lipoyl)lysine <=> [Dihydrolipoyllysine-residue (2-methylpropanoyl)transferase] S-(3-methylbutanoyl)dihydrolipoyllysine + Thiamin diphosphate (R07602, EC 1.2.4.4). Catalysed by 2-oxoisovalerate dehydrogenase E1 component subunit alpha: EI420_09015; 2-oxoisovalerate dehydrogenase E1 component subunit beta: EI420_09020.
Step 3: [Dihydrolipoyllysine-residue (2-methylpropanoyl)transferase] S-(3-methylbutanoyl)dihydrolipoyllysine <=> 3-Methylbutanoyl-CoA + Enzyme N6-(dihydrolipoyl)lysine. 3-Methylbutanoyl-CoA + Enzyme N6-(dihydrolipoyl)lysine <=> CoA + [Dihydrolipoyllysine-residue (2-methylpropanoyl)transferase] S-(3-methylbutanoyl)dihydrolipoyllysine (R04097, EC 2.3.1.168). Catalysed by 2-oxoisovalerate dehydrogenase E2 component (dihydrolipoyl transacylase): EI420_09025.
Step 4: Enzyme N6-(dihydrolipoyl)lysine <=> Enzyme N6-(lipoyl)lysine. Reaction R07618 (lpdA), as in step 6 of reaction sequence 3.
Step 5: From the product of step 3: 3-Methylbutanoyl-CoA <=> 3-Methylcrotonyl-CoA. 3-Methylbutanoyl-CoA + FAD <=> 3-Methylcrotonyl-CoA + FADH2 (R04095, EC 1.3.8.4). Catalysed by isovaleryl-CoA dehydrogenase: EI420_11480.
Step 6: 3-Methylcrotonyl-CoA <=> 3-Methylglutaconyl-CoA. ATP + 3-Methylcrotonyl-CoA + HCO3- <=> ADP + Orthophosphate + 3-Methylglutaconyl-CoA (R04138, EC 6.4.1.4). Catalysed by 3-methylcrotonyl-CoA carboxylase alpha subunit: EI420_11495; 3-methylcrotonyl-CoA carboxylase beta subunit: EI420_11485.
Step 7: 3-Methylglutaconyl-CoA <=> (S)-3-Hydroxy-3-methylglutaryl-CoA. (S)-3-Hydroxy-3-methylglutaryl-CoA <=> 3-Methylglutaconyl-CoA + H2O (R02085, EC 4.2.1.18). Catalysed by methylglutaconyl-CoA hydratase: EI420_11490.
Step 8: (S)-3-Hydroxy-3-methylglutaryl-CoA <=> Acetoacetate. (S)-3-Hydroxy-3-methylglutaryl-CoA <=> Acetyl-CoA + Acetoacetate (R01360, EC 4.1.3.4). Catalysed by hydroxymethylglutaryl-CoA lyase: EI420_11260, EI420_11500, EI420_17335.

Reaction sequence 13:
Step 1: Chorismate <=> 4-Hydroxybenzoate. 4-Hydroxybenzoate + Pyruvate <=> Chorismate (R01302, EC 4.1.3.40). Catalysed by chorismate lyase: EI420_19940.
Step 2: 4-Hydroxybenzoate + all-trans-Polyprenyl diphosphate <=> 4-Hydroxy-3-polyprenylbenzoate. all-trans-Polyprenyl diphosphate + 4-Hydroxybenzoate <=> 4-Hydroxy-3-polyprenylbenzoate + Diphosphate (R05000, EC 2.5.1.39). Catalysed by 4-hydroxybenzoate polyprenyltransferase: EI420_19935.
Step 3: 4-Hydroxy-3-polyprenylbenzoate <=> 2-Polyprenylphenol. 2-Polyprenylphenol + CO2 <=> 4-Hydroxy-3-polyprenylbenzoate (R04985, EC 4.1.1.98). Catalysed by 4-hydroxy-3-polyprenylbenzoate decarboxylase: EI420_02630; flavin prenyltransferase: EI420_07975.
Step 4: 2-Polyprenylphenol <=> 2-Polyprenyl-6-hydroxyphenol. 2-Polyprenylphenol + NADPH + H+ + Oxygen <=> 2-Polyprenyl-6-hydroxyphenol + NADP+ + H2O (R08768, EC 1.14.13.240). Catalysed by 2-polyprenylphenol 6-hydroxylase: EI420_00130.
Step 5: 2-Polyprenyl-6-hydroxyphenol <=> 2-Polyprenyl-6-methoxyphenol. 2-Polyprenyl-6-hydroxyphenol + S-Adenosyl-L-methionine <=> 2-Polyprenyl-6-methoxyphenol + S-Adenosyl-L-homocysteine (R08769, EC 2.1.1.222). Catalysed by 2-polyprenyl-6-hydroxyphenyl methylase / 3-demethylubiquinone-9 3-methyltransferase: ubiG (EI420_09725).
Step 6: 2-Polyprenyl-6-methoxyphenol <=> 2-Methoxy-6-all-trans-polyprenyl-1,4-benzoquinol. 2-Polyprenyl-6-methoxyphenol + Oxygen <=> 2-Methoxy-6-all-trans-polyprenyl-1,4-benzoquinol + H2O (R12658, EC 1.14.13.-). Catalysed by 2-octaprenyl-6-methoxyphenol hydroxylase: EI420_00125.
Step 7: 2-Methoxy-6-all-trans-polyprenyl-1,4-benzoquinol <=> 5-Methoxy-2-methyl-3-(all-trans-polyprenyl)benzene-1,4-diol. S-Adenosyl-L-methionine + 2-Methoxy-6-all-trans-polyprenyl-1,4-benzoquinol <=> S-Adenosyl-L-homocysteine + 5-Methoxy-2-methyl-3-(all-trans-polyprenyl)benzene-1,4-diol (R09737, EC 2.1.1.201). Catalysed by demethylmenaquinone methyltransferase / 2-methoxy-6-polyprenyl-1,4-benzoquinol methylase: ubiE (EI420_16635).
Step 8: 5-Methoxy-2-methyl-3-(all-trans-polyprenyl)benzene-1,4-diol <=> 3-Demethylubiquinol. 5-Methoxy-2-methyl-3-(all-trans-polyprenyl)benzene-1,4-diol + Reduced acceptor + Oxygen <=> 3-Demethylubiquinol + Acceptor + H2O (R12067, EC 1.14.99.60). Catalysed by 3-demethoxyubiquinol 3-hydroxylase: EI420_03355.
Step 9: 3-Demethylubiquinol <=> Ubiquinol. S-Adenosyl-L-methionine + 3-Demethylubiquinol <=> S-Adenosyl-L-homocysteine + Ubiquinol (R12657, EC 2.1.1.64). Catalysed by 2-polyprenyl-6-hydroxyphenyl methylase / 3-demethylubiquinone-9 3-methyltransferase: ubiG.

Reaction sequence 14:
Step 1: ADP <=> dADP. dADP + Thioredoxin disulfide + H2O <=> Thioredoxin + ADP (R02017, EC 1.17.4.1). Catalysed by ribonucleoside-diphosphate reductase alpha chain: EI420_00660, nrdE (EI420_11705); ribonucleoside-diphosphate reductase beta chain: nrdF (EI420_11700).
Step 2: dADP <=> dATP. ATP + dADP <=> ADP + dATP (R01137, EC 2.7.4.6). Catalysed by nucleoside-diphosphate kinase: EI420_03040.
Step 3: New starting compound: GDP <=> dGDP. dGDP + Thioredoxin disulfide + H2O <=> GDP + Thioredoxin (R02019, EC 1.17.4.1). Catalysed by ribonucleoside-diphosphate reductase alpha chain: EI420_00660, nrdE; ribonucleoside-diphosphate reductase beta chain: nrdF.
Step 4: dGDP <=> dGTP. ATP + dGDP <=> ADP + dGTP (R01857, EC 2.7.4.6). Catalysed by nucleoside-diphosphate kinase: EI420_03040.
Step 5: New starting compound: CDP <=> dCDP. dCDP + Thioredoxin disulfide + H2O <=> Thioredoxin + CDP (R02024, EC 1.17.4.1). Catalysed by ribonucleoside-diphosphate reductase alpha chain: EI420_00660, nrdE; ribonucleoside-diphosphate reductase beta chain: nrdF.
Step 6: dCDP <=> dCTP. ATP + dCDP <=> ADP + dCTP (R02326, EC 2.7.4.6). Catalysed by nucleoside-diphosphate kinase: EI420_03040.
Step 7: New starting compound: UDP <=> dUDP. dUDP + Thioredoxin disulfide + H2O <=> Thioredoxin + UDP (R02018, EC 1.17.4.1). Catalysed by ribonucleoside-diphosphate reductase alpha chain: EI420_00660, nrdE; ribonucleoside-diphosphate reductase beta chain: nrdF.
Step 8: dUDP <=> dUTP. ATP + dUDP <=> ADP + dUTP (R02331, EC 2.7.4.6). Catalysed by nucleoside-diphosphate kinase: EI420_03040.

Reaction sequence 15:
Step 1: GTP <=> Formamidopyrimidine nucleoside triphosphate. GTP + H2O <=> Formamidopyrimidine nucleoside triphosphate (R00428, EC 3.5.4.16). Catalysed by GTP cyclohydrolase IA: folE (EI420_10310); GTP cyclohydrolase IB: EI420_15765.
Step 2: Formamidopyrimidine nucleoside triphosphate <=> 2,5-Diaminopyrimidine nucleoside triphosphate. Formamidopyrimidine nucleoside triphosphate + H2O <=> 2,5-Diaminopyrimidine nucleoside triphosphate + Formate (R05046, EC 3.5.4.16). Catalysed by GTP cyclohydrolase IA: folE; GTP cyclohydrolase IB: EI420_15765.
Step 3: 2,5-Diaminopyrimidine nucleoside triphosphate <=> 2,5-Diamino-6-(5'-triphosphoryl-3',4'-trihydroxy-2'-oxopentyl)-amino-4-oxopyrimidine (R05048, EC 3.5.4.16). Catalysed by GTP cyclohydrolase IA: folE; GTP cyclohydrolase IB: EI420_15765.
Step 4: 2,5-Diamino-6-(5'-triphosphoryl-3',4'-trihydroxy-2'-oxopentyl)-amino-4-oxopyrimidine <=> 7,8-Dihydroneopterin 3'-triphosphate. 7,8-Dihydroneopterin 3'-triphosphate + H2O <=> 2,5-Diamino-6-(5'-triphosphoryl-3',4'-trihydroxy-2'-oxopentyl)-amino-4-oxopyrimidine (R04639, EC 3.5.4.16). Catalysed by GTP cyclohydrolase IA: folE; GTP cyclohydrolase IB: EI420_15765.
Step 5: 7,8-Dihydroneopterin 3'-triphosphate <=> 6-Carboxy-5,6,7,8-tetrahydropterin. 7,8-Dihydroneopterin 3'-triphosphate + H2O <=> 6-Carboxy-5,6,7,8-tetrahydropterin + Acetaldehyde + Triphosphate (R09959, EC 4.1.2.50). Catalysed by 6-pyruvoyltetrahydropterin/6-carboxytetrahydropterin synthase: EI420_04790.
Step 6: 6-Carboxy-5,6,7,8-tetrahydropterin <=> 7-Carboxy-7-carbaguanine. 6-Carboxy-5,6,7,8-tetrahydropterin <=> 7-Carboxy-7-carbaguanine + Ammonia (R10002, EC 4.3.99.3). Catalysed by 7-carboxy-7-deazaguanine synthase: queE (EI420_08695).
Step 7: 7-Carboxy-7-carbaguanine <=> 7-Cyano-7-carbaguanine. 2 ATP + Ammonia + 7-Carboxy-7-carbaguanine <=> 2 AMP + 2 Diphosphate + 7-Cyano-7-carbaguanine (R09978, EC 6.3.4.20). Catalysed by 7-cyano-7-deazaguanine synthase: queC (EI420_08700).
Step 8: 7-Cyano-7-carbaguanine <=> 7-Aminomethyl-7-carbaguanine. 7-Aminomethyl-7-carbaguanine + 2 NADP+ <=> 7-Cyano-7-carbaguanine + 2 NADPH + 2 H+ (R07605, EC 1.7.1.13). Catalysed by 7-cyano-7-deazaguanine reductase: queF (EI420_05910).

Reaction sequence 16:
Step 1: Oxaloacetate + Propanoyl-CoA <=> 2-Methylcitrate. 2-Methylcitrate + CoA <=> Propanoyl-CoA + Oxaloacetate + H2O (R00931, EC 2.3.3.5). Catalysed by 2-methylcitrate synthase: EI420_06535.
Step 2: 2-Methylcitrate <=> 2-Methyl-trans-aconitate. 2-Methylcitrate <=> 2-Methyl-trans-aconitate + H2O (R11263, EC 4.2.1.117). Catalysed by 2-methylcitrate dehydratase (2-methyl-trans-aconitate forming): acnD (EI420_06540).
Step 3: 2-Methyl-trans-aconitate <=> (Z)-But-2-ene-1,2,3-tricarboxylate (R11264, EC 5.3.3.-). Catalysed by 2-methylaconitate isomerase: prpF (EI420_06545).
Step 4: (Z)-But-2-ene-1,2,3-tricarboxylate <=> (2S,3R)-3-Hydroxybutane-1,2,3-tricarboxylate. (2S,3R)-3-Hydroxybutane-1,2,3-tricarboxylate <=> (Z)-But-2-ene-1,2,3-tricarboxylate + H2O (R04425, EC 4.2.1.99). Catalysed by aconitate hydratase 2 / 2-methylisocitrate dehydratase: acnB; aconitate hydratase A / 2-methylisocitrate dehydratase: acnA.
Step 5: (2S,3R)-3-Hydroxybutane-1,2,3-tricarboxylate <=> Succinate. (2S,3R)-3-Hydroxybutane-1,2,3-tricarboxylate <=> Pyruvate + Succinate (R00409, EC 4.1.3.30). Catalysed by isocitrate/methylisocitrate lyase: EI420_05715; methylisocitrate lyase: EI420_06530.
Step 6: Succinate <=> Fumarate. Reaction R02164 (EI420_05495, EI420_05500, sdhC, sdhD), as in step 8 of reaction sequence 3.
Step 7: Fumarate <=> (S)-Malate. Reaction R01082 (EI420_09830, EI420_08520), as in step 9 of reaction sequence 3.
Step 8: (S)-Malate <=> Oxaloacetate. Reaction R00342 (EI420_13650), as in step 10 of reaction sequence 3.

Reaction sequence 17:
Step 1: Phosphoenolpyruvate + D-Erythrose 4-phosphate <=> 2-Dehydro-3-deoxy-D-arabino-heptonate 7-phosphate. Phosphoenolpyruvate + D-Erythrose 4-phosphate + H2O <=> 2-Dehydro-3-deoxy-D-arabino-heptonate 7-phosphate + Orthophosphate (R01826, EC 2.5.1.54). Catalysed by 3-deoxy-7-phosphoheptulonate synthase: EI420_02640, EI420_11640.
Step 2: 2-Dehydro-3-deoxy-D-arabino-heptonate 7-phosphate <=> 3-Dehydroquinate. 2-Dehydro-3-deoxy-D-arabino-heptonate 7-phosphate <=> 3-Dehydroquinate + Orthophosphate (R03083, EC 4.2.3.4). Catalysed by 3-dehydroquinate synthase: EI420_03460.
Step 3: 3-Dehydroquinate <=> 3-Dehydroshikimate. 3-Dehydroquinate <=> 3-Dehydroshikimate + H2O (R03084, EC 4.2.1.10). Catalysed by 3-dehydroquinate dehydratase II: aroQ (EI420_18850).
Step 4: 3-Dehydroshikimate <=> Shikimate. Shikimate + NADP+ <=> 3-Dehydroshikimate + NADPH + H+ (R02413, EC 1.1.1.25). Catalysed by shikimate dehydrogenase: EI420_02980.
Step 5: Shikimate <=> Shikimate 3-phosphate. ATP + Shikimate <=> ADP + Shikimate 3-phosphate (R02412, EC 2.7.1.71). Catalysed by shikimate kinase: aroK (EI420_03455).
Step 6: Shikimate 3-phosphate <=> 5-O-(1-Carboxyvinyl)-3-phosphoshikimate. Phosphoenolpyruvate + Shikimate 3-phosphate <=> Orthophosphate + 5-O-(1-Carboxyvinyl)-3-phosphoshikimate (R03460, EC 2.5.1.19). Catalysed by cyclohexadieny/prephenate dehydrogenase / 3-phosphoshikimate 1-carboxyvinyltransferase: EI420_10115.
Step 7: 5-O-(1-Carboxyvinyl)-3-phosphoshikimate <=> Chorismate. 5-O-(1-Carboxyvinyl)-3-phosphoshikimate <=> Chorismate + Orthophosphate (R01714, EC 4.2.3.5). Catalysed by chorismate synthase: EI420_06010.

Reaction sequence 18:
Step 1: D-Erythrose 4-phosphate <=> 4-Phospho-D-erythronate. D-Erythrose 4-phosphate + NAD+ + H2O <=> 4-Phospho-D-erythronate + NADH + H+ (R01825, EC 1.2.1.72). Catalysed by D-erythrose 4-phosphate dehydrogenase: gapA (EI420_00245).
Step 2: 4-Phospho-D-erythronate <=> 2-Oxo-3-hydroxy-4-phosphobutanoate. 4-Phospho-D-erythronate + NAD+ <=> 2-Oxo-3-hydroxy-4-phosphobutanoate + NADH + H+ (R04210, EC 1.1.1.290). Catalysed by erythronate-4-phosphate dehydrogenase: pdxB (EI420_05845).
Step 3: 2-Oxo-3-hydroxy-4-phosphobutanoate <=> O-Phospho-4-hydroxy-L-threonine. O-Phospho-4-hydroxy-L-threonine + 2-Oxoglutarate <=> 2-Oxo-3-hydroxy-4-phosphobutanoate + L-Glutamate (R05085, EC 2.6.1.52). Catalysed by phosphoserine aminotransferase: serC (EI420_10125).
Step 4: O-Phospho-4-hydroxy-L-threonine <=> 2-Amino-3-oxo-4-phosphonooxybutyrate. O-Phospho-4-hydroxy-L-threonine + NAD+ <=> 2-Amino-3-oxo-4-phosphonooxybutyrate + NADH + H+ (R05681, EC 1.1.1.262). Catalysed by 4-hydroxythreonine-4-phosphate dehydrogenase: pdxA (EI420_15580).
Step 5: 2-Amino-3-oxo-4-phosphonooxybutyrate <=> 3-Amino-2-oxopropyl phosphate. 2-Amino-3-oxo-4-phosphonooxybutyrate <=> 3-Amino-2-oxopropyl phosphate + CO2 (R07406, EC 1.1.1.262). Catalysed by 4-hydroxythreonine-4-phosphate dehydrogenase: pdxA.
Step 6: 3-Amino-2-oxopropyl phosphate <=> Pyridoxine phosphate. 3-Amino-2-oxopropyl phosphate + 1-Deoxy-D-xylulose 5-phosphate <=> Pyridoxine phosphate + Orthophosphate + 2 H2O (R05838, EC 2.6.99.2). Catalysed by pyridoxine 5-phosphate synthase: EI420_11585.
Step 7: Pyridoxine phosphate <=> Pyridoxal phosphate. Pyridoxine phosphate + Oxygen <=> Hydrogen peroxide + Pyridoxal phosphate (R00278, EC 1.4.3.5). Catalysed by pyridoxamine 5'-phosphate oxidase: pdxH (EI420_09565).

Reaction sequence 19:
Step 1: Betaine <=> N,N-Dimethylglycine. Betaine + NADH + H+ + Oxygen <=> N,N-Dimethylglycine + NAD+ + Formaldehyde + H2O (R13016, EC 1.14.13.251). Catalysed by glycine betaine monooxygenase A: EI420_02035; glycine betaine monooxygenase B: EI420_02040.
Step 2: N,N-Dimethylglycine <=> Sarcosine. N,N-Dimethylglycine + 2 Oxidized ferredoxin + H2O <=> Sarcosine + Formaldehyde + 2 Reduced ferredoxin + 2 H+ (R13028, EC 1.5.7.3). Catalysed by N,N-dimethylglycine/sarcosine dehydrogenase: dgcA (EI420_01900); N,N-dimethylglycine/sarcosine dehydrogenase ferredoxin subunit: EI420_01905; N,N-dimethylglycine/sarcosine catabolism electron transfer flavoprotein subunit alpha: EI420_01910; N,N-dimethylglycine/sarcosine catabolism electron transfer flavoprotein subunit beta: EI420_01915.
Step 3: Sarcosine <=> Glycine. Sarcosine + H2O + Oxygen <=> Glycine + Formaldehyde + Hydrogen peroxide (R00610, EC 1.5.3.1). Catalysed by sarcosine oxidase, subunit alpha: EI420_02060; sarcosine oxidase, subunit beta: EI420_02050; sarcosine oxidase, subunit delta: EI420_02055; sarcosine oxidase, subunit gamma: EI420_02065. Alternatively: Sarcosine + Tetrahydrofolate + Oxygen <=> Glycine + 5,10-Methylenetetrahydrofolate + Hydrogen peroxide (R12967, EC 1.5.3.24). Catalysed by sarcosine oxidase, subunit alpha: EI420_02060; sarcosine oxidase, subunit beta: EI420_02050; sarcosine oxidase, subunit delta: EI420_02055; sarcosine oxidase, subunit gamma: EI420_02065. Alternatively: Sarcosine + 2 Oxidized ferredoxin + H2O <=> Glycine + Formaldehyde + 2 Reduced ferredoxin + 2 H+ (R13029, EC 1.5.7.3). Catalysed by N,N-dimethylglycine/sarcosine dehydrogenase: dgcA; N,N-dimethylglycine/sarcosine dehydrogenase ferredoxin subunit: EI420_01905; N,N-dimethylglycine/sarcosine catabolism electron transfer flavoprotein subunit alpha: EI420_01910; N,N-dimethylglycine/sarcosine catabolism electron transfer flavoprotein subunit beta: EI420_01915.
Step 4: Glycine <=> L-Serine. 5,10-Methylenetetrahydrofolate + Glycine + H2O <=> Tetrahydrofolate + L-Serine (R00945, EC 2.1.2.1). Catalysed by glycine hydroxymethyltransferase: EI420_02045, EI420_13960.
Step 5: L-Serine <=> Pyruvate. L-Serine <=> Pyruvate + Ammonia (R00220, EC 4.3.1.17, 4.3.1.19). Catalysed by L-serine dehydratase: EI420_02075, EI420_15510; threonine dehydratase: ilvA (EI420_00095).

Reaction sequence 20:
Step 1: D-Fructose 6-phosphate <=> D-Glucosamine 6-phosphate. L-Glutamine + D-Fructose 6-phosphate <=> L-Glutamate + D-Glucosamine 6-phosphate (R00768, EC 2.6.1.16). Catalysed by glutamine---fructose-6-phosphate transaminase (isomerizing): EI420_05555, glmS (EI420_13415).
Step 2: D-Glucosamine 6-phosphate <=> alpha-D-Glucosamine 1-phosphate. alpha-D-Glucosamine 1-phosphate <=> D-Glucosamine 6-phosphate (R02060, EC 5.4.2.10). Catalysed by phosphoglucosamine mutase: EI420_01625.
Step 3: alpha-D-Glucosamine 1-phosphate <=> N-Acetyl-alpha-D-glucosamine 1-phosphate. Acetyl-CoA + alpha-D-Glucosamine 1-phosphate <=> CoA + N-Acetyl-alpha-D-glucosamine 1-phosphate (R05332, EC 2.3.1.157). Catalysed by bifunctional UDP-N-acetylglucosamine pyrophosphorylase / glucosamine-1-phosphate N-acetyltransferase: glmU (EI420_20170).
Step 4: N-Acetyl-alpha-D-glucosamine 1-phosphate <=> UDP-N-acetyl-alpha-D-glucosamine. UTP + N-Acetyl-alpha-D-glucosamine 1-phosphate <=> Diphosphate + UDP-N-acetyl-alpha-D-glucosamine (R00416, EC 2.7.7.23). Catalysed by bifunctional UDP-N-acetylglucosamine pyrophosphorylase / glucosamine-1-phosphate N-acetyltransferase: glmU.

This pathway is Metabolic pathways - Vreelandella venusta MA-ZP17-13.
KEGG pathway hvn01100
